Pathway: Carbon fixation in photosynthetic organisms - Sphingopyxis sp. QXT-31
KEGG pathway sphq00710
Organism: Sphingopyxis sp. QXT-31 (Prokaryotes > Bacteria > Alphaproteobacteria > Sphingopyxis)
Projected from a reference pathway through KEGG orthologs, so not all of it need apply to this organism.
Class: Metabolism > Energy metabolism

## CAM (Crassulacean acid metabolism), dark (module M00168, complete in this genome)
(1) Phosphoenolpyruvate + CO2 => Oxaloacetate. Orthophosphate + Oxaloacetate <=> H2O + Phosphoenolpyruvate + CO2 (R00345, EC 4.1.1.31). Catalysed by phosphoenolpyruvate carboxylase: BWQ93_14655.
(2) Oxaloacetate => (S)-Malate. (S)-Malate + NAD+ <=> Oxaloacetate + NADH + H+ (R00342, EC 1.1.1.37). Catalysed by malate dehydrogenase: BWQ93_11265.

## CAM (Crassulacean acid metabolism), light (module M00169, complete in this genome)
(1) (S)-Malate <=> Pyruvate + CO2. (S)-Malate + NADP+ <=> Pyruvate + CO2 + NADPH + H+ (R00216, EC 1.1.1.40). Catalysed by malate dehydrogenase (oxaloacetate-decarboxylating)(NADP+): BWQ93_16215.
(2) Pyruvate => Phosphoenolpyruvate. ATP + Pyruvate + Orthophosphate <=> AMP + Phosphoenolpyruvate + Diphosphate (R00206, EC 2.7.9.1). Catalysed by pyruvate, orthophosphate dikinase: BWQ93_01565.

## Reductive pentose phosphate cycle (Calvin cycle) (module M00165, partly present)
(1) CO2 + D-Ribulose 1,5-bisphosphate => 3-Phospho-D-glycerate. Reaction R00024. No gene is listed for this step.
(2) 3-Phospho-D-glycerate => 3-Phospho-D-glyceroyl phosphate. ATP + 3-Phospho-D-glycerate <=> ADP + 3-Phospho-D-glyceroyl phosphate (R01512, EC 2.7.2.3). Catalysed by phosphoglycerate kinase: BWQ93_04960.
(3) 3-Phospho-D-glyceroyl phosphate => D-Glyceraldehyde 3-phosphate. D-Glyceraldehyde 3-phosphate + Orthophosphate + NAD+ <=> 3-Phospho-D-glyceroyl phosphate + NADH + H+ (R01061, EC 1.2.1.12). Catalysed by glyceraldehyde 3-phosphate dehydrogenase (phosphorylating): BWQ93_04955.
(4) D-Glyceraldehyde 3-phosphate <=> Glycerone phosphate (R01015, EC 5.3.1.1). Catalysed by triosephosphate isomerase (TIM): BWQ93_07690.
(5) D-Glyceraldehyde 3-phosphate + Glycerone phosphate => D-Fructose 1,6-bisphosphate. D-Fructose 1,6-bisphosphate <=> Glycerone phosphate + D-Glyceraldehyde 3-phosphate (R01068, EC 4.1.2.13). Catalysed by fructose-bisphosphate aldolase, class I: BWQ93_04970.
(6) D-Fructose 1,6-bisphosphate => D-Fructose 6-phosphate. D-Fructose 1,6-bisphosphate + H2O <=> D-Fructose 6-phosphate + Orthophosphate (R00762, EC 3.1.3.11). Catalysed by fructose-1,6-bisphosphatase II / sedoheptulose-1,7-bisphosphatase: BWQ93_16760.
(7) D-Fructose 6-phosphate + D-Glyceraldehyde 3-phosphate <=> D-Erythrose 4-phosphate + D-Xylulose 5-phosphate (R01067, EC 2.2.1.1). Catalysed by transketolase: BWQ93_04950.
(8) D-Erythrose 4-phosphate + Glycerone phosphate => Sedoheptulose 1,7-bisphosphate. Sedoheptulose 1,7-bisphosphate <=> Glycerone phosphate + D-Erythrose 4-phosphate (R01829, EC 4.1.2.13). Catalysed by fructose-bisphosphate aldolase, class I: BWQ93_04970.
(9) From the product of step 7: D-Erythrose 4-phosphate + D-Fructose 6-phosphate => Sedoheptulose 7-phosphate + D-Glyceraldehyde 3-phosphate. Sedoheptulose 7-phosphate + D-Glyceraldehyde 3-phosphate <=> D-Erythrose 4-phosphate + D-Fructose 6-phosphate (R08575, EC 2.2.1.2). Catalysed by transaldolase: BWQ93_10910.
(10) From the product of step 8: Sedoheptulose 1,7-bisphosphate => Sedoheptulose 7-phosphate. Sedoheptulose 1,7-bisphosphate + H2O <=> Sedoheptulose 7-phosphate + Orthophosphate (R01845, EC 3.1.3.11, 3.1.3.37). Catalysed by fructose-1,6-bisphosphatase II / sedoheptulose-1,7-bisphosphatase: BWQ93_16760.
(11) Sedoheptulose 7-phosphate + D-Glyceraldehyde 3-phosphate <=> D-Ribose 5-phosphate + D-Xylulose 5-phosphate (R01641, EC 2.2.1.1). Catalysed by transketolase: BWQ93_04950.
(12) D-Ribose 5-phosphate => D-Ribulose 5-phosphate. Reaction R01056. No gene is listed for this step.
(13) From the product of step 11: D-Xylulose 5-phosphate => D-Ribulose 5-phosphate. D-Ribulose 5-phosphate <=> D-Xylulose 5-phosphate (R01529, EC 5.1.3.1). Catalysed by ribulose-phosphate 3-epimerase: BWQ93_18215.
(14) D-Ribulose 5-phosphate => D-Ribulose 1,5-bisphosphate. Reaction R01523. No gene is listed for this step.

## Further reactions
Oxaloacetate => Phosphoenolpyruvate. ATP + Oxaloacetate <=> ADP + Phosphoenolpyruvate + CO2 (R00341, EC 4.1.1.49). Catalysed by phosphoenolpyruvate carboxykinase (ATP): BWQ93_13490.

## Other genes on the map
BWQ93_03945: ribose 5-phosphate isomerase

## Modules complete in this genome
CAM (Crassulacean acid metabolism), dark (M00168)
CAM (Crassulacean acid metabolism), light (M00169)
